EMBL GEMs Lactobacillus mindensis DSM 14500: Transport, extracellular
Organism: Lactobacillus mindensis DSM 14500
31 reactions and 19 genes.
The model file names no subsystems; reactions are grouped by the subsystem or pathway that their identifiers have in BiGG, VMH, KEGG or MetaCyc, so a group may be only a fragment of its pathway.

- Acetaldehyde [extracellular space] <=> Acetaldehyde [cytosol]. Acetaldehyde reversible transport, spontaneous (no gene).
- L-Arginine [extracellular space] + H+ [extracellular space] => L-Arginine [cytosol] + H+ [cytosol]. L arganine reversible transport via proton symport, encoded by WP_057887835.1.
- Butyrate (n-C4:0) [extracellular space] + H+ [extracellular space] <=> Butyrate (n-C4:0) [cytosol] + H+ [cytosol]. Butyrate transport via proton symport, reversible, no gene assigned.
- Benzoate [extracellular space] <=> Benzoate [cytosol]. Benzoate transport (diffusion), spontaneous (no gene).
- Choline [extracellular space] + H+ [extracellular space] <=> Choline [cytosol] + H+ [cytosol]. Choline transport via proton symport, no gene assigned.
- Citrate [extracellular space] + H+ [extracellular space] => Citrate [cytosol] + H+ [cytosol]. Citrate reversible transport via symport, encoded by WP_083477840.1.
- CO2 [extracellular space] <=> CO2 [cytosol]. CO2 transporter via diffusion, spontaneous (no gene).
- H+ [extracellular space] + D-Lactate [extracellular space] <=> H+ [cytosol] + D-Lactate [cytosol]. D lactate transport via proton symport, encoded by WP_083477739.1.
- Ethanolamine [extracellular space] <=> Ethanolamine [cytosol]. Ethanolamine transport via diffusion  extracellular, no gene assigned.
- D-Glyceraldehyde [extracellular space] <=> D-Glyceraldehyde [cytosol]. Glyceraldehyde facilitated diffusion, encoded by WP_057887841.1.
- Glycerol [cytosol] <=> Glycerol [extracellular space]. Glycerol transport via channel, encoded by WP_057887220.1 or WP_057887841.1.
- Glycine [extracellular space] + H+ [extracellular space] <=> Glycine [cytosol] + H+ [cytosol]. Glycine reversible transport via proton symport, encoded by WP_057887395.1.
- Guanine [extracellular space] + H+ [extracellular space] => Guanine [cytosol] + H+ [cytosol]. Guanine reversible transport via proton symport, encoded by WP_057887661.1.
- H2O [extracellular space] <=> H2O [cytosol]. H2O transport via diffusion, spontaneous (no gene).
- Hydrogen sulfide [extracellular space] <=> Hydrogen sulfide [cytosol]. H2St, spontaneous (no gene).
- H+ [extracellular space] + Hypoxanthine [extracellular space] => H+ [cytosol] + Hypoxanthine [cytosol]. Hypoxanthine reversible transport via proton symport, encoded by WP_057887661.1.
- H+ [extracellular space] + Potassium [extracellular space] => H+ [cytosol] + Potassium [cytosol]. Potassium reversible transport  via proton symport, encoded by WP_057887266.1.
- H+ [extracellular space] + Lactose [extracellular space] <=> H+ [cytosol] + Lactose [cytosol]. Lactose transport via proton symport, encoded by WP_057887191.1.
- H+ [extracellular space] + L-Lysine [extracellular space] => H+ [cytosol] + L-Lysine [cytosol]. L lysine reversible transport via proton symport, encoded by WP_057887926.1.
- Nicotinate [extracellular space] => Nicotinate [cytosol]. Nicotinic acid transport, no gene assigned.
- Sodium [cytosol] + H+ [extracellular space] => H+ [cytosol] + Sodium [extracellular space]. Sodium proton antiporter  HNA is 11, encoded by WP_057887717.1 or WP_057888029.1 or WP_057888861.1.
- 2 Sodium [cytosol] + 3 H+ [extracellular space] => 3 H+ [cytosol] + 2 Sodium [extracellular space]. Sodium proton antiporter (H:NA is 1.5), encoded by WP_057888549.1.
- Ammonium [extracellular space] <=> Ammonium [cytosol]. Ammonia reversible transport, encoded by WP_057887267.1 (can also be spontaneous).
- H2O [cytosol] + NMN [extracellular space] => H+ [cytosol] + Nicotinamide [cytosol] + Alpha-D-Ribose 5-phosphate [cytosol]. NMN transport via NMN glycohydrolase (EC 3.2.2.14), no gene assigned.
- O2 [extracellular space] <=> O2 [cytosol]. O2 transport  diffusion, spontaneous (no gene).
- H+ [extracellular space] + Phosphate [extracellular space] <=> H+ [cytosol] + Phosphate [cytosol]. Phosphate reversible transport via symport, encoded by WP_057887769.1.
- Ornithine [cytosol] + Putrescine [extracellular space] <=> Putrescine [cytosol] + Ornithine [extracellular space]. Putrescine/ornithine antiporter, encoded by WP_057888674.1.
- Spermidine [cytosol] + H+ [extracellular space] => H+ [cytosol] + Spermidine [extracellular space]. Spermidine transport out via proton antiport, encoded by WP_057888895.1.
- Succinate [cytosol] + H+ [extracellular space] => H+ [cytosol] + Succinate [extracellular space]. Succinate transport out via proton antiport, no gene assigned.
- Urea [extracellular space] <=> Urea [cytosol]. Urea transport via facilitate diffusion, encoded by WP_057887841.1.
- Xanthine [extracellular space] <=> Xanthine [cytosol]. Xanthine reversible transport, encoded by WP_057888126.1.